Cardiolipin Biosynthesis CL(18:0/18:0/18:2(9Z,12Z)/20:4(5Z,8Z,11Z,14Z)) (SMP0069504, PW070517)

Organism: Mus musculus
Category: Metabolic
Propagated by homology from PW028932

Summary:
Cardiolipin (CL) is an important component of the inner mitochondrial membrane where it constitutes about 20% of the total lipid composition. It is essential for the optimal function of numerous enzymes that are involved in mitochondrial energy metabolism (Wikipedia). Cardiolipin biosynthesis occurs mainly in the mitochondria, but there also exists an alternative synthesis route for CDP-diacylglycerol that takes place in the endoplasmic reticulum. This second route may supplement this pathway. All membrane-localized enzymes are coloured dark green in the image. First, dihydroxyacetone phosphate (or glycerone phosphate) from glycolysis is used by the cytosolic enzyme glycerol-3-phosphate dehydrogenase [NAD(+)] to synthesize sn-glycerol 3-phosphate. Second, the mitochondrial outer membrane enzyme glycerol-3-phosphate acyltransferase esterifies an acyl-group to the sn-1 position of sn-glycerol 3-phosphate to form 1-acyl-sn-glycerol 3-phosphate (lysophosphatidic acid or LPA). Third, the enzyme 1-acyl-sn-glycerol-3-phosphate acyltransferase converts LPA into phosphatidic acid (PA or 1,2-diacyl-sn-glycerol 3-phosphate) by esterifying an acyl-group to the sn-2 position of the glycerol backbone. PA is then transferred to the inner mitochondrial membrane to continue cardiolipin synthesis. Fourth, magnesium-dependent phosphatidate cytidylyltransferase catalyzes the conversion of PA into CDP-diacylglycerol. Fifth, CDP-diacylglycerol--glycerol-3-phosphate 3-phosphatidyltransferase synthesizes phosphatidylglycerophosphate (PGP). Sixth, phosphatidylglycerophosphatase and protein-tyrosine phosphatase dephosphorylates PGP to form phosphatidylglycerol (PG). Last, cardiolipin synthase catalyzes the synthesis of cardiolipin by transferring a phosphatidyl group from a second CDP-diacylglycerol to PG. It requires a divalent metal cation cofactor.

Steps:
1. NADH + Dihydroxyacetone phosphate + Hydrogen Ion => NAD + Glycerol 3-phosphate; catalyst: Glycerol-3-phosphate dehydrogenase [NAD(+)], cytoplasmic (Gpd1)
2. Stearoyl-CoA + Glycerol 3-phosphate => Coenzyme A + LPA(18:0/0:0); catalyst: Glycerol-3-phosphate acyltransferase 1, mitochondrial (Gpam)
3. Stearoyl-CoA + LPA(18:0/0:0) => Coenzyme A + PA(18:0/18:0); catalyst: 1-acyl-sn-glycerol-3-phosphate acyltransferase epsilon (Agpat5)
4. Transport: PA(18:0/18:0) [Mitochondrial Outer Membrane] => PA(18:0/18:0) [Mitochondrial Inner Membrane]
5. Cytidine triphosphate + PA(18:0/18:0) => Pyrophosphate + CDP-DG(18:0/18:0); catalyst: Phosphatidate cytidylyltransferase 2 (Cds2); EC 2.7.7.41
6. CDP-DG(18:0/18:0) + Glycerol 3-phosphate => Cytidine monophosphate + PGP(18:0/18:0); catalyst: CDP-diacylglycerol--glycerol-3-phosphate 3-phosphatidyltransferase, mitochondrial (Pgs1); EC 2.7.8.5
7. Water + PGP(18:0/18:0) => PG(18:0/18:0) + Phosphate; catalyst: Phosphatidylglycerophosphatase and protein-tyrosine phosphatase 1 (Ptpmt1)
8. PG(18:0/18:0) + CDP-DG(18:2(9Z,12Z)/20:4(5Z,8Z,11Z,14Z)) => Cytidine monophosphate + CL(18:0/18:0/18:2(9Z,12Z)/20:4(5Z,8Z,11Z,14Z)); catalyst: Cardiolipin synthase (CMP-forming) (Crls1)

Linked pathways:
Glycolysis via Dihydroxyacetone phosphate

Proteins:
Glycerol-3-phosphate acyltransferase 1, mitochondrial (Gpam, Q61586); Phosphatidylglycerophosphatase and protein-tyrosine phosphatase 1 (Ptpmt1, Q66GT5); CDP-diacylglycerol--glycerol-3-phosphate 3-phosphatidyltransferase, mitochondrial (Pgs1, Q8BHF7); Phosphatidate cytidylyltransferase 2 (Cds2, Q99L43); 1-acyl-sn-glycerol-3-phosphate acyltransferase epsilon (Agpat5, Q9D1E8); Cardiolipin synthase (CMP-forming) (Crls1, Q80ZM8); Glycerol-3-phosphate dehydrogenase [NAD(+)], cytoplasmic (Gpd1, P13707)

Metabolites:
CDP-DG(18:0/18:0); CDP-DG(18:2(9Z,12Z)/20:4(5Z,8Z,11Z,14Z)); CL(18:0/18:0/18:2(9Z,12Z)/20:4(5Z,8Z,11Z,14Z)); Coenzyme A; Cytidine monophosphate; Cytidine triphosphate; Dihydroxyacetone phosphate; Glycerol 3-phosphate; Hydrogen Ion; LPA(18:0/0:0); NAD; NADH; PA(18:0/18:0); PG(18:0/18:0); PGP(18:0/18:0); Phosphate; Pyrophosphate; Stearoyl-CoA; Water

References:
PMID 22409430